iAZ900 (updated from PMID: 21190580 with breaking some cycles) (auz107/DS_Lab): Citric Acid Cycle
Organism: Saccharomyces cerevisiae S288C
13 reactions and 21 genes.

- Citrate <=> Isocitrate in the cytosol. aconitase (EC 4.2.1.3), encoded by ACO1.
- Isocitrate + NADP+ => 2 Oxoglutarate + CO2 + Nicotinamide adenine dinucleotide phosphate reduced in the cytosol. isocitrate dehydrogenase NADP (EC 1.1.1.42), encoded by IDP2.
- Acetyl CoA + H2O + Oxaloacetate => Citrate + CoA + H in the mitochondria. citrate synthase (EC 2.3.3.1, 2.3.3.16, 2.3.3.3), encoded by CIT1 or CIT3.
- Citrate <=> Isocitrate in the mitochondria. Aconitate hydratase (EC 4.2.1.3), encoded by ACO1.
- Isocitrate + NAD+ => 2 Oxoglutarate + CO2 + Nicotinamide adenine dinucleotide reduced in the mitochondria. Isocitrate dehydrogenase NAD (EC 1.1.1.41), encoded by IDH1 and IDH2.
- 2 Oxoglutarate + H + Lipoamide <=> CO2 + S Succinyldihydrolipoamide in the mitochondria. oxoglutarate dehydrogenase lipoamide (EC 1.2.4.2), encoded by KGD1 and KGD2 and LPD1.
- CoA + S Succinyldihydrolipoamide => Dihydrolipoamide + Succinyl CoA in the mitochondria. oxoglutarate dehydrogenase dihydrolipoamide S succinyltransferase (EC 2.3.1.61), encoded by KGD1 and KGD2 and LPD1.
- ATP + CoA + Succinate <=> ADP + Phosphate + Succinyl CoA in the mitochondria. Succinate CoA ligase ADP forming (EC 6.2.1.5), encoded by LSC2 and LSC1.
- Isocitrate + NADP+ => 2 Oxoglutarate + CO2 + Nicotinamide adenine dinucleotide phosphate reduced in the mitochondria. Isocitrate dehydrogenase NADP (EC 1.1.1.42), encoded by IDP1.
- Acetyl CoA + H2O + Oxaloacetate => Citrate + CoA + H in the peroxisome. citrate synthase (EC 2.3.3.1, 2.3.3.16, 2.3.3.3), encoded by CIT2.
- Isocitrate + NADP+ => 2 Oxoglutarate + CO2 + Nicotinamide adenine dinucleotide phosphate reduced in the peroxisome. Isocitrate dehydrogenase NADP (EC 1.1.1.42), encoded by IDP3.
- ATP + CoA + Itaconate <=> ADP + Itaconyl CoA + Phosphate in the mitochondria. Itaconate CoA ligase ADP forming mitochondrial (EC 6.2.1.5), encoded by LSC2 and LSC1.
- Ubiquinone 6 + Succinate <=> Fumarate + Ubiquinol 6 in the mitochondria. succinate dehydrogenase ubiquinone 6 mitochondrial (EC 1.3.5.1), encoded by (SDH4 and SDH3 and SDH1 and SDH2) or (SDH3 and SDH1 and SDH2 and SHH4) or (SDH4 and SDH1 and SDH2 and SHH3) or (SDH4 and SDH9 and SDH3 and SDH2). Closed in the default model.